MetaCyc:L-proline biosynthesis III (from L-ornithine) in an organism or community that the file does not name
Subsystem of Model Exported from COBRA Toolbox (emilpaulitz/PCM), a genome-scale metabolic model of an organism or community that the file does not name. It holds 4 reactions.

- alpha-Ketoglutarate, 2-Oxoglutarate + L-Ornithine + H+, proton → Glutamate + L-glutamic in the chloroplast. L-ornithine:2-oxo-acid aminotransferase, no gene assigned. Evidence and GPR from Uniprot or BRENDA
- Glutamate + L-glutamic → alpha-Ketoglutarate, 2-Oxoglutarate + L-Ornithine + H+, proton in the chloroplast. L-ornithine:2-oxo-acid aminotransferase (reversible), no gene assigned. Evidence and GPR from Uniprot or BRENDA
- H2O, water + H+, proton + (S)-1-pyrroline-5-carboxylate → L-glutamic in the chloroplast. (spontaneous) (reversible), no gene assigned.
- L-glutamic → H2O, water + H+, proton + (S)-1-pyrroline-5-carboxylate in the chloroplast. (spontaneous), no gene assigned.